Organism: Saccharomyces cerevisiae S288C
Source: YMDB

Proteins:
Probable 1-acyl-sn-glycerol-3-phosphate acyltransferase (SLC1, YDL052C, P33333); Glycerol-3-phosphate O-acyltransferase 1 (GPT1, YBL011W, P32784); Glycerol-3-phosphate O-acyltransferase 2 (GPT2, YKR067W, P36148); Lysophospholipid acyltransferase (ALE1, YOR175C, Q08548); CDP-diacylglycerol--glycerol-3-phosphate 3-phosphatidyltransferase (PGS1, YCL004W, P25578); Phosphatidate cytidylyltransferase (CDS1, YBR029C, P38221); Cardiolipin synthase (CRD1, YDL142C, Q07560); Lipase 5 (TGL5, YOR081C, Q12043); Lipase 4 (TGL4, YKR089C, P36165); Phosphatidylglycerophosphatase GEP4, mitochondrial (GEP4, YHR100C, P38812); Taz1p (N1NWI7); Cld1p (N1P9W4); Mitochondrial distribution and morphology protein 35 (MDM35, YKL053C-A, O60200); Mitochondrial distribution and morphology protein 10 (MDM10, YAL010C, P18409); Maintenance of mitochondrial morphology protein 1 (MMM1, YLL006W, P41800); Mitochondrial distribution and morphology protein 34 (MDM34, YGL219C, P53083); Phosphatidate cytidylyltransferase, mitochondrial (TAM41, YGR046W, P53230); Protein UPS1, mitochondrial (UPS1, YLR193C, Q05776); Lysophosphatidic acid:oleoyl-CoA acyltransferase 1 (LOA1, YPR139C, Q06508); Mitochondrial distribution and morphology protein 12 (MDM12, YOL009C, Q92328)

Metabolites:
Coenzyme A; Glycerol 3-phosphate; Pyrophosphate; LPA(16:0/0:0); Cytidine triphosphate; Palmityl-CoA; Dihydroxyacetone phosphate; Cytidine monophosphate; NADPH; NADP; hexadec-2-enoyl-CoA; palmitoyl-CoA; hydron; water; phosphate; PA(16:0/16:1(9Z)); CL(10:0/20:1(11Z)/20:1(11Z)/22:1(11Z)); 1-MLCL(0:0/16:0/16:0/16:0); 2-MLCL(16:0/16:0/16:0/0:0); CDP-DG(10:0/20:1(11Z)); CDP-DG(16:0/16:0); PA(10:0/20:1(11Z)); PGP(10:0/20:1(11Z)); PG(10:0/20:1(11Z)); Glycerone phosphate

Reactions of these enzymes among the pathway's metabolites:
1. PA(10:0/20:1(11Z)) + Hydrogen Ion + Cytidine triphosphate => Pyrophosphate + CDP-DG(10:0/20:1(11Z)); enzyme: Phosphatidate cytidylyltransferase (CDS1), Phosphatidate cytidylyltransferase, mitochondrial (TAM41)
2. CDP-DG(10:0/20:1(11Z)) + Glycerol 3-phosphate => PGP(10:0/20:1(11Z)) + Hydrogen Ion + Cytidine monophosphate; enzyme: CDP-diacylglycerol--glycerol-3-phosphate 3-phosphatidyltransferase (PGS1)
3. PGP(10:0/20:1(11Z)) + Water => Phosphate + PG(10:0/20:1(11Z)); enzyme: Phosphatidylglycerophosphatase GEP4, mitochondrial (GEP4)
4. PG(10:0/20:1(11Z)) + CDP-DG(16:0/16:0) => Cytidine monophosphate + Hydrogen Ion + CL(10:0/20:1(11Z)/20:1(11Z)/22:1(11Z)); enzyme: Cardiolipin synthase (CRD1)
5. CL(10:0/20:1(11Z)/20:1(11Z)/22:1(11Z)) => 1-MLCL(0:0/16:0/16:0/16:0); enzyme: Cld1p (N1P9W4)
6. 2-MLCL(16:0/16:0/16:0/0:0) => CL(10:0/20:1(11Z)/20:1(11Z)/22:1(11Z)); enzyme: Taz1p (N1NWI7)

Pathway: Cardiolipin Biosynthesis CL(10:0/20:1(11Z)/20:1(11Z)/22:1(11Z)) (PW005832)